One subsystem of 272947.5 (emmamglass/PATHGENN), a genome-scale metabolic model of Rickettsia prowazekii str. Madrid E: 12 reactions and 12 genes.
The model file names no subsystems; reactions are grouped by the subsystem or pathway that their identifiers have in BiGG, VMH, KEGG or MetaCyc, so a group may be only a fragment of its pathway.
Identifiers like rpr:RP743 are KEGG genes, often of other species, which seem to stand in for this genome's matching genes.

- L-Serine + Tetrahydrofolate <-> H2O + Glycine + 5-10-Methylenetetrahydrofolate in the cytosol. 5,10-Methylenetetrahydrofolate:glycine hydroxymethyltransferase (EC 2.1.2.1), encoded by rpr:RP743.
- Glycine + Succinyl-CoA + H+ <-> CoA + 5-Aminolevulinate + CO2 in the cytosol. 5-aminolevulinate synthase (EC 2.3.1.37), encoded by rpr:RP841.
- S-Aminomethyldihydrolipoylprotein + Tetrahydrofolate <-> NH3 + 5-10-Methylenetetrahydrofolate + Dihydrolipolprotein in the cytosol. S-Aminomethyldihydrolipoylprotein:(6S)-Tetrahydrofolate Aminomethyltransferase (Ammonia-Forming) (EC 2.1.2.10), encoded by hwa:HQ_3112A.
- Dihydrolipolprotein + NAD <-> Lipoylprotein + NADH + H+ in the cytosol. dihydrolipoylprotein:NAD+ oxidoreductase (EC 1.8.1.4), encoded by rpr:RP805 or rpr:RP460.
- O-Phospho-L-homoserine + H2O -> L-Threonine + Phosphate in the cytosol. O-Phospho-L-homoserine phospho-lyase (adding water) (EC 4.2.3.1, 4.2.99.2), encoded by cft:CFF04554_1068.
- L-Threonine -> 2-Oxobutyrate + NH3 in the cytosol. L-serine dehydratase (EC 4.3.1.19), encoded by rpr:RP449.
- Creatine + H2O -> Urea + Sarcosine in the cytosol. Creatine amidinohydrolase (EC 3.5.3.3), encoded by cfn:CFAL_02435.
- L-Serine + CDP-diacylglycerol <-> ps_BS + CMP + H+ in the cytosol. Cdp-Diacylglycerol:L-Serine 3-Phosphatidyltransferase (EC 2.7.8.8), encoded by rpo:MA1_01175.
- L-Serine -> NH3 + Pyruvate in the cytosol. L-Serine Ammonia-Lyase (EC 4.2.1.13, 4.3.1.17, 4.3.1.19), encoded by rpr:RP449.
- ATP + L-Aspartate <-> ADP + 4-Phospho-L-aspartate in the cytosol. Aspartate Kinase (EC 2.7.2.4), encoded by rpr:RP753.
- 4-Phospho-L-aspartate + NADPH + H+ <-> L-Aspartate4-semialdehyde + NADP + Phosphate in the cytosol. Aspartate-Semialdehyde Dehydrogenase (EC 1.2.1.11), encoded by rpr:RP316 or kci:CKCE_0405.
- L-Serine + H+ + H2S <-> H2O + L-Cysteine in the cytosol. L-Serine Hydro-Lyase (Adding Hydrogen Sulfide, L-Cysteine-Forming) (EC 4.2.1.22), no gene assigned.

Genes: rpr:RP316, kci:CKCE_0405, rpr:RP841, rpr:RP805, rpr:RP460, rpr:RP743, cft:CFF04554_1068, cfn:CFAL_02435, rpo:MA1_01175, rpr:RP449, hwa:HQ_3112A, rpr:RP753

Subsystem: Glycine, serine and threonine metabolism